Steroid metabolism in Salmonella enterica subsp enterica serovar Agona str 26 F 98
Subsystem of AGORA2 Salmonella enterica subsp enterica serovar Agona str 26 F 98, a genome-scale metabolic model of Salmonella enterica subsp enterica serovar Agona str 26 F 98, version 2.01. It holds 4 reactions and 7 genes.

1. 3alpha,7alpha,24-trihydroxy-5beta-cholestanoyl-CoA oxidoreductase (NAD)
   25(S)-trihydroxycoprostanoyl-CoA + NAD+ <=> 3a,7a-Dihydroxy-5b-24-oxocholestanoyl-CoA + H+ + NADH  (cytosol)
   Genes: SA26_RS28675 or SA26_RS06795 or SA26_RS20255

2. cholesterol ester acylhydrolase
   H2O + cholesterol ester <=> R total 2 position + cholesterol + H+  (cytosol)
   Genes: WP_000210991.1

3. 11-Deoxycorticosterone ketol-isomerase
   11-deoxycorticosterone <=> 20-Hydroxy-3-oxopregn-4-en-21-al  (cytosol)
   Genes: SA26_RS19595 or WP_000724126.1

4. Steryl-Sulfatase, EC 3.1.6.2
   3beta-hydroxyandrost-5-en-17-one 3-sulfate(1-) + H2O => 3beta-hydroxyandrost-5-en-17-one + H+ + sulfate  (cytosol)
   Genes: SA26_RS20415

Genes: SA26_RS28675, SA26_RS06795, SA26_RS20255, WP_000210991.1, SA26_RS19595, WP_000724126.1, SA26_RS20415